A KEGG organism pathway
Organism: Pseudarthrobacter sp. L1SW (Prokaryotes > Bacteria > Actinomycetota > Pseudarthrobacter)
Genes are placed on KEGG's reference pathway by orthology. The organism may not use every step.
Only part of this genome's gene assignments is listed here.

Reaction sequence 1
(1) beta-D-Glucose 6-phosphate => D-Glucono-1,5-lactone 6-phosphate. beta-D-Glucose 6-phosphate + NADP+ <=> D-Glucono-1,5-lactone 6-phosphate + NADPH + H+ (R02736, EC 1.1.1.363, 1.1.1.49). Catalysed by glucose-6-phosphate 1-dehydrogenase: zwf (KTR40_08905), KTR40_11125. Alternatively: beta-D-Glucose 6-phosphate + NAD+ <=> D-Glucono-1,5-lactone 6-phosphate + NADH + H+ (R10907, EC 1.1.1.363). Catalysed by glucose-6-phosphate 1-dehydrogenase: zwf, KTR40_11125.
(2) D-Glucono-1,5-lactone 6-phosphate => 6-Phospho-D-gluconate. D-Glucono-1,5-lactone 6-phosphate + H2O <=> 6-Phospho-D-gluconate (R02035, EC 3.1.1.31). Catalysed by 6-phosphogluconolactonase: pgl (KTR40_08895).
(3) 6-Phospho-D-gluconate => D-Ribulose 5-phosphate. 6-Phospho-D-gluconate + NADP+ <=> D-Ribulose 5-phosphate + CO2 + NADPH + H+ (R01528, EC 1.1.1.44). Catalysed by 6-phosphogluconate dehydrogenase: gnd (KTR40_00015), gndA (KTR40_10960). Alternatively: 6-Phospho-D-gluconate + NAD+ <=> D-Ribulose 5-phosphate + CO2 + NADH + H+ (R10221, EC 1.1.1.343). Catalysed by 6-phosphogluconate dehydrogenase: gnd, gndA.
(4) D-Ribulose 5-phosphate <=> D-Xylulose 5-phosphate (R01529, EC 5.1.3.1). Catalysed by ribulose-phosphate 3-epimerase: rpe (KTR40_08040).
(5) From the product of step 3: D-Ribulose 5-phosphate <=> D-Ribose 5-phosphate. D-Ribose 5-phosphate <=> D-Ribulose 5-phosphate (R01056, EC 5.3.1.6). Catalysed by ribose 5-phosphate isomerase B: KTR40_01835, KTR40_09810, KTR40_10780.
(6) D-Ribose 5-phosphate + D-Xylulose 5-phosphate <=> Sedoheptulose 7-phosphate + D-Glyceraldehyde 3-phosphate. Sedoheptulose 7-phosphate + D-Glyceraldehyde 3-phosphate <=> D-Ribose 5-phosphate + D-Xylulose 5-phosphate (R01641, EC 2.2.1.1). Catalysed by transketolase: KTR40_01805, KTR40_01810, KTR40_08270, KTR40_08275, tkt (KTR40_08920).
(7) Sedoheptulose 7-phosphate + D-Glyceraldehyde 3-phosphate <=> D-Erythrose 4-phosphate + D-Fructose 6-phosphate (R08575, EC 2.2.1.2). Catalysed by transaldolase: tal (KTR40_08915).
(8) D-Erythrose 4-phosphate + D-Xylulose 5-phosphate <=> D-Fructose 6-phosphate + D-Glyceraldehyde 3-phosphate. D-Fructose 6-phosphate + D-Glyceraldehyde 3-phosphate <=> D-Erythrose 4-phosphate + D-Xylulose 5-phosphate (R01067, EC 2.2.1.1). Catalysed by transketolase: KTR40_01805, KTR40_01810, KTR40_08270, KTR40_08275, tkt.
(9) D-Fructose 6-phosphate <=> alpha-D-Glucose 6-phosphate. alpha-D-Glucose 6-phosphate <=> D-Fructose 6-phosphate (R13199, EC 5.3.1.9). Catalysed by glucose-6-phosphate isomerase: KTR40_08910.
(10) alpha-D-Glucose 6-phosphate <=> beta-D-Glucose 6-phosphate (R02739, EC 5.3.1.9). Catalysed by glucose-6-phosphate isomerase: KTR40_08910.

Reaction sequence 2
(1) D-Ribulose 5-phosphate + Formaldehyde <=> D-arabino-Hex-3-ulose 6-phosphate (R05338, EC 4.1.2.43). Catalysed by 3-hexulose-6-phosphate synthase: hxlA (KTR40_00905).
(2) D-arabino-Hex-3-ulose 6-phosphate <=> D-Fructose 6-phosphate (R05339, EC 5.3.1.27). Catalysed by 6-phospho-3-hexuloisomerase: hxlB (KTR40_00910).
(3) D-Fructose 6-phosphate => D-Fructose 1,6-bisphosphate. ATP + D-Fructose 6-phosphate <=> ADP + D-Fructose 1,6-bisphosphate (R00756, EC 2.7.1.11). Catalysed by ATP-dependent phosphofructokinase / diphosphate-dependent phosphofructokinase: KTR40_10275, KTR40_13505.
(4) D-Fructose 1,6-bisphosphate <=> D-Glyceraldehyde 3-phosphate. D-Fructose 1,6-bisphosphate <=> Glycerone phosphate + D-Glyceraldehyde 3-phosphate (R01068, EC 4.1.2.13). Catalysed by fructose-bisphosphate aldolase, class II: fbaA (KTR40_02695).

Further reactions
2-Dehydro-3-deoxy-6-phospho-D-gluconate <=> D-Glyceraldehyde 3-phosphate + Pyruvate (R05605, EC 4.1.2.14). Catalysed by 2-dehydro-3-deoxyphosphogluconate aldolase / (4S)-4-hydroxy-2-oxoglutarate aldolase: KTR40_01915.
D-Ribose 5-phosphate <=> 5-Phospho-alpha-D-ribose 1-diphosphate. ATP + D-Ribose 5-phosphate <=> AMP + 5-Phospho-alpha-D-ribose 1-diphosphate (R01049, EC 2.7.6.1). Catalysed by ribose-phosphate pyrophosphokinase: KTR40_05955.
2-Dehydro-3-deoxy-D-gluconate => 2-Dehydro-3-deoxy-6-phospho-D-gluconate. ATP + 2-Dehydro-3-deoxy-D-gluconate <=> ADP + 2-Dehydro-3-deoxy-6-phospho-D-gluconate (R01541, EC 2.7.1.45). Catalysed by 2-dehydro-3-deoxygluconokinase: KTR40_01920.
D-Xylulose 5-phosphate => D-Glyceraldehyde 3-phosphate. D-Xylulose 5-phosphate + Orthophosphate <=> Acetyl phosphate + D-Glyceraldehyde 3-phosphate + H2O (R01621, EC 4.1.2.9). Catalysed by xylulose-5-phosphate/fructose-6-phosphate phosphoketolase: KTR40_01250.
D-Fructose 6-phosphate <=> D-Fructose 1,6-bisphosphate. Diphosphate + D-Fructose 6-phosphate <=> Orthophosphate + D-Fructose 1,6-bisphosphate (R00764, EC 2.7.1.90). Catalysed by ATP-dependent phosphofructokinase / diphosphate-dependent phosphofructokinase: KTR40_10275, KTR40_13505.
D-Fructose 1,6-bisphosphate => D-Fructose 6-phosphate. D-Fructose 1,6-bisphosphate + H2O <=> D-Fructose 6-phosphate + Orthophosphate (R00762, EC 3.1.3.11). Catalysed by fructose-1,6-bisphosphatase II: glpX (KTR40_05785).
alpha-D-Glucose 6-phosphate <=> beta-D-Fructose 6-phosphate (R02740, EC 5.3.1.9). Catalysed by glucose-6-phosphate isomerase: KTR40_08910.
D-Gluconic acid => 6-Phospho-D-gluconate. ATP + D-Gluconic acid <=> ADP + 6-Phospho-D-gluconate (R01737, EC 2.7.1.12). Catalysed by gluconokinase: KTR40_05210, KTR40_16345.
D-Glucono-1,5-lactone => D-Gluconic acid. D-Glucono-1,5-lactone + H2O <=> D-Gluconic acid (R01519, EC 3.1.1.17). Catalysed by gluconolactonase: KTR40_08600.
D-Ribose <=> D-Ribose 5-phosphate. ATP + D-Ribose <=> ADP + D-Ribose 5-phosphate (R01051, EC 2.7.1.15). Catalysed by ribokinase: KTR40_04955.
alpha-D-Ribose 1-phosphate <=> D-Ribose 5-phosphate (R01057, EC 5.4.2.2). Catalysed by phosphoglucomutase: pgm (KTR40_01140).
2-Deoxy-D-ribose 5-phosphate <=> D-Glyceraldehyde 3-phosphate. 2-Deoxy-D-ribose 5-phosphate <=> D-Glyceraldehyde 3-phosphate + Acetaldehyde (R01066, EC 4.1.2.4). Catalysed by deoxyribose-phosphate aldolase: deoC (KTR40_06020).
Deoxyribose <=> 2-Deoxy-D-ribose 5-phosphate. 2-Deoxy-D-ribose 5-phosphate + ADP <=> Deoxyribose + ATP (R02750, EC 2.7.1.15). Catalysed by ribokinase: KTR40_04955.

This pathway is Pentose phosphate pathway - Pseudarthrobacter sp. L1SW.
KEGG pathway psls00030
Class: Metabolism > Carbohydrate metabolism

Modules complete in this genome
Glucuronate degradation, glucuronate => pyruvate + glyceraldehyde-3P (M00061)
Formaldehyde assimilation, ribulose monophosphate pathway (M00345)
Pentose phosphate pathway (Pentose phosphate cycle) (M00004)
PRPP biosynthesis, ribose-5P => PRPP (M00005)
Pentose phosphate pathway, oxidative phase, glucose-6P => ribulose-5P (M00006)
Pentose phosphate pathway, non-oxidative phase, fructose-6P => ribose-5P (M00007)
